One subsystem of AGORA 1.03 Porphyromonas asaccharolytica DSM 20707, a genome-scale metabolic model of Porphyromonas asaccharolytica DSM 20707: 79 reactions and 9 genes.

- 1-acyl-sn-glycerol 3-phosphate(2-) + Dodecanoyl-ACP (n-C12:0ACP) → acyl carrier protein + 1,2-didodecanoyl-sn-glycerol 3-phosphate in the cytosol. 1-tetradecanoyl-sn-glycerol 3-phosphate O-acyltransferase (n-C12:0) (EC 2.3.1.51), encoded by g.3543.peg.832.
- 2-methylbutanoyl-CoA(4-) + acyl carrier protein ⇌ 2-methylbutanoyl-ACP,2-methylbutyryl-ACP + CoA in the cytosol. 2-methylbutanoyl-CoA[acyl-carrier-protein] transferase, encoded by g.3543.peg.499.
- 14-methyl-hexa-decanoyl-ACP + CoA ⇌ acyl carrier protein + fa12coa,Anteiso-C17:0 CoA Anteisoheptadecanoyl-CoA in the cytosol. 14-methyl-hexa-decanoyl-ACP[acyl-carrier-protein] transferase, encoded by g.3543.peg.499.
- 12-methyl-tetra-decanoyl-ACP + CoA ⇌ acyl carrier protein + fa4coa,Anteiso-C15:0 CoA Anteisopentadecanoyl-CoA in the cytosol. 12-methyl-tetra-decanoyl-ACP[acyl-carrier-protein] transferase, encoded by g.3543.peg.499.
- acyl carrier protein + isobutyryl-CoA(4-) ⇌ 2-methylpropionyl-ACP,isobutyryl-ACP + CoA in the cytosol. 2-methylpropionyl-CoA[acyl-carrier-protein] transferase, encoded by g.3543.peg.499.
- 14-methyl-pentadecanoyl-ACP + CoA ⇌ acyl carrier protein + fa6coa,Iso-C16:0 CoA Isohexadecanoyl-CoA in the cytosol. 14-methyl-pentadecanoyl-ACP[acyl-carrier-protein] transferase, encoded by g.3543.peg.499.
- 15-methyl-hexa-decanoyl-ACP + CoA ⇌ acyl carrier protein + fa11coa, Iso-C17:0 CoA Isoheptadecanoyl-CoA in the cytosol. 15-methyl-hexa-decanoyl-ACP[acyl-carrier-protein] transferase, encoded by g.3543.peg.499.
- 13-methyl-tetra-decanoyl-ACP + CoA ⇌ acyl carrier protein + fa3coa,Iso-C15:0 CoA Isopentadecanoyl-CoA in the cytosol. 13-methyl-tetra-decanoyl-ACP[acyl-carrier-protein] transferase, encoded by g.3543.peg.499.
- 12-methyl-tridecanoyl-ACP + CoA ⇌ acyl carrier protein + fa1coa,Iso-C14:0 CoA Isotetradecanoyl-CoA in the cytosol. 12-methyl-tridecanoyl-ACP[acyl-carrier-protein] transferase, encoded by g.3543.peg.499.
- acyl carrier protein + Isovaleryl-CoA ⇌ 3-methylbutanoyl-ACP,isovaleryl-ACP + CoA in the cytosol. 3-methylbutanoyl-CoA[acyl-carrier-protein] transferase, encoded by g.3543.peg.499.
- CoA + Palmitoyl-ACP (n-C16:0ACP) ⇌ acyl carrier protein + Palmitoyl-CoA (n-C16:0CoA) in the cytosol. hexadecanoyl-ACP[acyl-carrier-protein] transferase, encoded by g.3543.peg.499.
- CoA + Octadecanoyl-ACP (n-C18:0ACP) ⇌ acyl carrier protein + Stearoyl-CoA (n-C18:0CoA) in the cytosol. stearyl-ACP[acyl-carrier-protein] transferase, encoded by g.3543.peg.499.
- CoA + Myristoyl-ACP (n-C14:0ACP) ⇌ acyl carrier protein + Tetradecanoyl-CoA (n-C14:0CoA) in the cytosol. tetradecanoyl-ACP[acyl-carrier-protein] transferase, encoded by g.3543.peg.499.
- 1-tetradecanoyl-sn-glycerol 3-phosphate + Tetradecanoyl-CoA (n-C14:0CoA) → CoA + 1,2-ditetradecanoyl-sn-glycerol 3-phosphate in the cytosol. myristoyl-1-acylglycerol-3-phosphate O-acyltransferase, encoded by g.3543.peg.832.
- CTP + H+ + 1,2-ditetradecanoyl-sn-glycerol 3-phosphate → CDP-1,2-ditetradecanoylglycerol + Diphosphate in the cytosol. CDP-diacylglycerol synthetase (n-C14:0) (EC 2.7.7.41), encoded by g.3543.peg.1265.
- CDP-1,2-ditetradecanoylglycerol + L-serine → CMP + H+ + phosphatidylserine (ditetradecanoyl, n-C14:0) in the cytosol. Phosphatidylserine syntase (n-C14:0), no gene assigned.
- H+ + phosphatidylserine (ditetradecanoyl, n-C14:0) → CO2 + phosphatidylethanolamine (ditetradecanoyl, n-C14:0) in the cytosol. Phosphatidylserine decarboxylase (n-C14:0), no gene assigned.
- 1-octadecanoyl-sn-glycerol 3-phosphate + Stearoyl-CoA (n-C18:0CoA) → CoA + 1,2-dioctadecanoyl-sn-glycerol 3-phosphate in the cytosol. stearoyl-1-acylglycerol-3-phosphate O-acyltransferase, encoded by g.3543.peg.832.
- CTP + H+ + 1,2-dioctadecanoyl-sn-glycerol 3-phosphate → CDP-1,2-dioctadecanoylglycerol + Diphosphate in the cytosol. CDP-diacylglycerol synthetase (n-C18:0) (EC 2.7.7.41), encoded by g.3543.peg.1265.
- CDP-1,2-dioctadecanoylglycerol + Glycerol 3-phosphate → CMP + H+ + Phosphatidylglycerophosphate (dioctadecanoyl, n-C18:0) in the cytosol. Phosphatidylglycerol synthase (n-C18:0) (EC 2.7.8.5), no gene assigned.
- H2O + Phosphatidylglycerophosphate (dioctadecanoyl, n-C18:0) → Phosphatidylglycerol (dioctadecanoyl, n-C18:0) + phosphate in the cytosol. phosphatidylglycerol phosphate phosphatase (n-C18:0) (EC 3.1.3.27), no gene assigned.
- 2 Phosphatidylglycerol (dioctadecanoyl, n-C18:0) ⇌ cardiolipin (tetraoctadecanoyl, n-C18:0) + Glycerol in the cytosol. stearoyl-cardiolipin synthase, encoded by g.3543.peg.1209 or g.3543.peg.1325.
- 2 Phosphatidylglycerol (ditetradecanoyl, n-C14:0) ⇌ cardiolipin (tetratetradecanoyl, n-C14:0) + Glycerol in the cytosol. myristoyl-cardiolipin synthase, encoded by g.3543.peg.1325 or g.3543.peg.1209.
- 2 Phosphatidylglycerol (dihexadecanoyl, n-C16:0) ⇌ cardiolipin (tetrahexadecanoyl, n-C16:0) + Glycerol in the cytosol. palmitoyl-cardiolipin synthase, encoded by g.3543.peg.1209 or g.3543.peg.1325.
- 2 Phosphatidylglycerol (12-methyl-tetradecanoyl, anteiso-C15) ⇌ cardiolipin (12-methyl-tetradecanoyl, anteiso-C15) + Glycerol in the cytosol. anteisopentadecanoyl-cardiolipin synthase, encoded by g.3543.peg.1325 or g.3543.peg.1209.
- 2 Phosphatidylglycerol (14-methyl-hexadecanoyl, anteiso-C17) ⇌ cardiolipin (14-methyl-hexadecanoyl, anteiso-C17) + Glycerol in the cytosol. anteisoheptadecanoyl-cardiolipin synthase, encoded by g.3543.peg.1325 or g.3543.peg.1209.
- 2 Phosphatidylglycerol (12-methyltridecanoyl, iso-C14) ⇌ cardiolipin (12-methyl-tridecanoyl, iso-C14) + Glycerol in the cytosol. isotetradecanoyl-cardiolipin synthase, encoded by g.3543.peg.1325 or g.3543.peg.1209.
- 2 Phosphatidylglycerol (13-methyltetradecanoyl, iso-C15) ⇌ cardiolipin (13-methyl-tetradecanoyl, iso-C15) + Glycerol in the cytosol. isopentadecanoyl-cardiolipin synthase, encoded by g.3543.peg.1325 or g.3543.peg.1209.
- 2 Phosphatidylglycerol (14-methylpentadecanoyl, iso-C16) ⇌ cardiolipin (14-methyl-pentadecanoyl, iso-C16) + Glycerol in the cytosol. isohexadecanoyl-cardiolipin synthase, encoded by g.3543.peg.1209 or g.3543.peg.1325.
- 2 Phosphatidylglycerol (15-methyl-hexadecanoyl, iso-C17) ⇌ cardiolipin (15-methyl-hexadecanoyl, iso-C17) + Glycerol in the cytosol. isoheptadecanoyl-cardiolipin synthase, encoded by g.3543.peg.1209 or g.3543.peg.1325.
- CDP-1,2-dioctadecanoylglycerol + L-serine → CMP + H+ + phosphatidylserine (dioctadecanoyl, n-C18:0) in the cytosol. Phosphatidylserine syntase (n-C18:0) (EC 2.7.8.8), encoded by unknown gene.
- H+ + phosphatidylserine (dioctadecanoyl, n-C18:0) → CO2 + phosphatidylethanolamine (dioctadecanoyl, n-C18:0) in the cytosol. Phosphatidylserine decarboxylase (n-C18:0) (EC 4.1.1.65), encoded by unknown gene.
- 1-hexadecanoyl-sn-glycerol 3-phosphate + Palmitoyl-CoA (n-C16:0CoA) → CoA + 1,2-dihexadecanoyl-sn-glycerol 3-phosphate in the cytosol. palmitoyl-1-acylglycerol-3-phosphate O-acyltransferase, encoded by g.3543.peg.832.
- CTP + H+ + 1,2-dihexadecanoyl-sn-glycerol 3-phosphate → CDP-1,2-dihexadecanoylglycerol + Diphosphate in the cytosol. CDP-diacylglycerol synthetase (n-C16:0) (EC 2.7.7.41), encoded by g.3543.peg.1265.
- CDP-1,2-dihexadecanoylglycerol + L-serine → CMP + H+ + phosphatidylserine (dihexadecanoyl, n-C16:0) in the cytosol. Phosphatidylserine syntase (n-C16:0) (EC 2.7.8.8), no gene assigned.
- H+ + phosphatidylserine (dihexadecanoyl, n-C16:0) → CO2 + phosphatidylethanolamine (dihexadecanoyl, n-C16:0) in the cytosol. Phosphatidylserine decarboxylase (n-C16:0) (EC 4.1.1.65), no gene assigned.
- 1-isotetradecanoyl-sn-glycerol 3-phosphate (12-methyl-tridecanoyl, iso-C14) + fa1coa,Iso-C14:0 CoA Isotetradecanoyl-CoA → CoA + H+ + 1,2-diisotetradecanoyl-sn-glycerol 3-phosphate (12-methyl-tridecanoyl, iso-C14) in the cytosol. isotetradecanoyl-1-acylglycerol-3-phosphate O-acyltransferase, encoded by g.3543.peg.832.
- CTP + H+ + 1,2-diisotetradecanoyl-sn-glycerol 3-phosphate (12-methyl-tridecanoyl, iso-C14) → CDP-1,2-diisotetradecanoylglycerol (12-methyl-tridecanoyl, iso-C14) + Diphosphate in the cytosol. isotetradecanoyl-phosphatidate cytidylyltransferase, encoded by g.3543.peg.1265.
- 1-isopentadecanoyl-sn-glycerol 3-phosphate (13-methyl-tetradecanoyl, iso-C15) + fa3coa,Iso-C15:0 CoA Isopentadecanoyl-CoA → CoA + H+ + 1,2-diisopentadecanoyl-sn-glycerol 3-phosphate (13-methyl-tetradecanoyl, iso-C15) in the cytosol. isopentadecanoyl-1-acylglycerol-3-phosphate O-acyltransferase, encoded by g.3543.peg.832.
- CTP + H+ + 1,2-diisopentadecanoyl-sn-glycerol 3-phosphate (13-methyl-tetradecanoyl, iso-C15) → CDP-1,2-diisopentadecanoylglycerol (13-methyl-tetradecanoyl, iso-C15) + Diphosphate in the cytosol. isopentadecanoyl-phosphatidate cytidylyltransferase, encoded by g.3543.peg.1265.
- 1-isoheptadecanoyl-sn-glycerol 3-phosphate (15-methyl-hexadecanoyl, iso-C17) + fa11coa, Iso-C17:0 CoA Isoheptadecanoyl-CoA → CoA + 1,2-diisoheptadecanoyl-sn-glycerol 3-phosphate (15-methyl-hexadecanoyl, iso-C17) in the cytosol. isoheptadecanoyl-1-acylglycerol-3-phosphate O-acyltransferase, encoded by g.3543.peg.832.
- CTP + H+ + 1,2-diisoheptadecanoyl-sn-glycerol 3-phosphate (15-methyl-hexadecanoyl, iso-C17) → CDP-1,2-diisoheptadecanoylglycerol (15-methyl-hexadecanoyl, iso-C17) + Diphosphate in the cytosol. isoheptadecanoyl-phosphatidate cytidylyltransferase, encoded by g.3543.peg.1265.
- CDP-1,2-diisoheptadecanoylglycerol (15-methyl-hexadecanoyl, iso-C17) + Glycerol 3-phosphate → CMP + H+ + Phosphatidylglycerophosphate (15-methyl-hexadecanoyl, iso-C17) in the cytosol. isoheptadecanoyl-CDPdiacylglycerolsn-glycerol-3-phosphate 3-phosphatidyltransferase, encoded by unknown gene.
- H2O + Phosphatidylglycerophosphate (15-methyl-hexadecanoyl, iso-C17) → Phosphatidylglycerol (15-methyl-hexadecanoyl, iso-C17) + phosphate in the cytosol. isoheptadecanoyl-Phosphatidylglycerophosphate phosphohydrolase, encoded by unknown gene.
- CDP-1,2-diisoheptadecanoylglycerol (15-methyl-hexadecanoyl, iso-C17) + L-serine → CMP + H+ + Phosphatidylserine (15-methyl-hexadecanoyl, iso-C17) in the cytosol. isoheptadecanoyl-CDPdiacylglycerol-serine O-phosphatidyltransferase, encoded by unknown gene.
- H+ + Phosphatidylserine (15-methyl-hexadecanoyl, iso-C17) → CO2 + Phosphatidylethanolamine (15-methyl-hexadecanoyl, iso-C17) in the cytosol. isoheptadecanoyl-phosphatidylserine decarboxylase, encoded by unknown gene.
- Glycerol 3-phosphate + fa11coa, Iso-C17:0 CoA Isoheptadecanoyl-CoA → 1-isoheptadecanoyl-sn-glycerol 3-phosphate (15-methyl-hexadecanoyl, iso-C17) + CoA in the cytosol. isoheptadecanoyl-glycerol-3-phosphate O-acyltransferase, encoded by unknown gene.
- 1-isohexadecanoyl-sn-glycerol 3-phosphate (14-methyl-pentadecanoyl, iso-C16) + fa6coa,Iso-C16:0 CoA Isohexadecanoyl-CoA → CoA + H+ + 1,2-diisohexadecanoyl-sn-glycerol 3-phosphate (14-methyl-pentadecanoyl, iso-C16) in the cytosol. isohexadecanoyl-1-acylglycerol-3-phosphate O-acyltransferase, encoded by g.3543.peg.832.
- CTP + H+ + 1,2-diisohexadecanoyl-sn-glycerol 3-phosphate (14-methyl-pentadecanoyl, iso-C16) → CDP-1,2-diisohexadecanoylglycerol (14-methyl-pentadecanoyl, iso-C16) + Diphosphate in the cytosol. isohexadecanoyl-phosphatidate cytidylyltransferase, encoded by g.3543.peg.1265.
- 1-anteisopentadecanoyl-sn-glycerol 3-phosphate (12-methyl-tetradecanoyl, anteiso-C15) + fa4coa,Anteiso-C15:0 CoA Anteisopentadecanoyl-CoA → CoA + H+ + 1,2-dianteisopentadecanoyl-sn-glycerol 3-phosphate (12-methyl-tetradecanoyl, anteiso-C15) in the cytosol. anteisopentadecanoyl-1-acylglycerol-3-phosphate O-acyltransferase, encoded by g.3543.peg.832.
- CTP + H+ + 1,2-dianteisopentadecanoyl-sn-glycerol 3-phosphate (12-methyl-tetradecanoyl, anteiso-C15) → CDP-1,2-dianteisopentadecanoylglycerol (12-methyl-tetradecanoyl, anteiso-C15) + Diphosphate in the cytosol. anteisopentadecanoyl-phosphatidate cytidylyltransferase, encoded by g.3543.peg.1265.
- 1-anteisoheptadecanoyl-sn-glycerol 3-phosphate (14-methyl-hexadecanoyl, anteiso-C17) + fa12coa,Anteiso-C17:0 CoA Anteisoheptadecanoyl-CoA → CoA + 1,2-dianteisoheptadecanoyl-sn-glycerol 3-phosphate (14-methyl-hexadecanoyl, anteiso-C17) in the cytosol. anteisoheptadecanoyl-1-acylglycerol-3-phosphate O-acyltransferase, encoded by g.3543.peg.832.
- CTP + H+ + 1,2-dianteisoheptadecanoyl-sn-glycerol 3-phosphate (14-methyl-hexadecanoyl, anteiso-C17) → CDP-1,2-dianteisoheptadecanoylglycerol (14-methyl-hexadecanoyl, anteiso-C17) + Diphosphate in the cytosol. anteisoheptadecanoyl-phosphatidate cytidylyltransferase, encoded by g.3543.peg.1265.
- CDP-1,2-dianteisoheptadecanoylglycerol (14-methyl-hexadecanoyl, anteiso-C17) + Glycerol 3-phosphate → CMP + H+ + Phosphatidylglycerophosphate (14-methyl-hexadecanoyl, anteiso-C17) in the cytosol. anteisoheptadecanoyl-CDPdiacylglycerolsn-glycerol-3-phosphate 3-phosphatidyltransferase, encoded by unknown gene.
- H2O + Phosphatidylglycerophosphate (14-methyl-hexadecanoyl, anteiso-C17) → Phosphatidylglycerol (14-methyl-hexadecanoyl, anteiso-C17) + phosphate in the cytosol. anteisoheptadecanoyl-Phosphatidylglycerophosphate phosphohydrolase, encoded by unknown gene.
- CDP-1,2-dianteisoheptadecanoylglycerol (14-methyl-hexadecanoyl, anteiso-C17) + L-serine → CMP + H+ + Phosphatidylserine (14-methyl-hexadecanoyl, anteiso-C17) in the cytosol. anteisoheptadecanoyl-CDPdiacylglycerol-serine O-phosphatidyltransferase, encoded by unknown gene.
- H+ + Phosphatidylserine (14-methyl-hexadecanoyl, anteiso-C17) → CO2 + Phosphatidylethanolamine (14-methyl-hexadecanoyl, anteiso-C17) in the cytosol. anteisoheptadecanoyl-phosphatidylserine decarboxylase, encoded by unknown gene.
- fa12coa,Anteiso-C17:0 CoA Anteisoheptadecanoyl-CoA + Glycerol 3-phosphate → 1-anteisoheptadecanoyl-sn-glycerol 3-phosphate (14-methyl-hexadecanoyl, anteiso-C17) + CoA in the cytosol. anteisoheptadecanoyl-glycerol-3-phosphate O-acyltransferase, encoded by unknown gene.
- CTP + H+ + 1,2-didodecanoyl-sn-glycerol 3-phosphate → CDP-1,2-didodecanoylglycerol + Diphosphate in the cytosol. CDP-diacylglycerol synthetase (n-C12:0) (EC 2.7.7.41), encoded by g.3543.peg.1265.
- CDP-1,2-didodecanoylglycerol + L-serine → CMP + H+ + phosphatidylserine (didodecanoyl, n-C12:0) in the cytosol. Phosphatidylserine syntase (n-C12:0) (EC 2.7.8.8), no gene assigned.
- H+ + phosphatidylserine (didodecanoyl, n-C12:0) → CO2 + phosphatidylethanolamine (didodecanoyl, n-C12:0) in the cytosol. Phosphatidylserine decarboxylase (n-C12:0) (EC 4.1.1.65), no gene assigned.
- 1-tetradec-7-enoyl-sn-glycerol 3-phosphate + cis-tetradec-7-enoyl-[acyl-carrier protein] (n-C14:1) → acyl carrier protein + 1,2-ditetradec-7-enoyl-sn-glycerol 3-phosphate in the cytosol. 1-tetradec-7-enoyl-sn-glycerol 3-phosphate O-acyltransferase (n-C14:1) (EC 2.3.1.51), encoded by g.3543.peg.832.
- CTP + H+ + 1,2-ditetradec-7-enoyl-sn-glycerol 3-phosphate → CDP-1,2-ditetradec-7-enoylglycerol + Diphosphate in the cytosol. CDP-diacylglycerol synthetase (n-C14:1) (EC 2.7.7.41), encoded by g.3543.peg.1265.
- 1-hexadecanoyl-sn-glycerol 3-phosphate + Palmitoyl-ACP (n-C16:0ACP) → acyl carrier protein + 1,2-dihexadecanoyl-sn-glycerol 3-phosphate in the cytosol. 1-hexadecanoyl-sn-glycerol 3-phosphate O-acyltransferase (n-C16:0) (EC 2.3.1.51), encoded by g.3543.peg.832.
- 1-hexadec-9-enoyl-sn-glycerol 3-phosphate + cis-hexadec-9-enoyl-[acyl-carrier protein] (n-C16:1) → acyl carrier protein + 1,2-dihexadec-9-enoyl-sn-glycerol 3-phosphate in the cytosol. 1-hexadec-7-enoyl-sn-glycerol 3-phosphate O-acyltransferase (n-C16:1) (EC 2.3.1.51), encoded by g.3543.peg.832.
- CTP + H+ + 1,2-dihexadec-9-enoyl-sn-glycerol 3-phosphate → CDP-1,2-dihexadec-9-enoylglycerol + Diphosphate in the cytosol. CDP-diacylglycerol synthetase (n-C16:1) (EC 2.7.7.41), encoded by g.3543.peg.1265.
- 1-octadec-11-enoyl-sn-glycerol 3-phosphate + cis-octadec-11-enoyl-[acyl-carrier protein] (n-C18:1) → acyl carrier protein + 1,2-dioctadec-11-enoyl-sn-glycerol 3-phosphate in the cytosol. 1-octadec-7-enoyl-sn-glycerol 3-phosphate O-acyltransferase (n-C18:1) (EC 2.3.1.51), encoded by g.3543.peg.832.
- CTP + H+ + 1,2-dioctadec-11-enoyl-sn-glycerol 3-phosphate → CDP-1,2-dioctadec-11-enoylglycerol + Diphosphate in the cytosol. CDP-diacylglycerol synthetase (n-C18:1) (EC 2.7.7.41), encoded by g.3543.peg.1265.
- CDP-1,2-dioctadec-11-enoylglycerol + L-serine → CMP + H+ + phosphatidylserine (dioctadec-11-enoyl, n-C18:1) in the cytosol. Phosphatidylserine syntase (n-C18:1) (EC 2.7.8.8), no gene assigned.
- H+ + phosphatidylserine (dioctadec-11-enoyl, n-C18:1) → CO2 + phosphatidylethanolamine (dioctadec-11-enoyl, n-C18:1) in the cytosol. Phosphatidylserine decarboxylase (n-C18:1) (EC 4.1.1.65), no gene assigned.
- Acetyl-CoA + H2O + 2,3,4,5-Tetrahydrodipicolinate ⇌ N Acetyl L 2 amino 6 oxopimelate + CoA in the cytosol. apolipoprotein N acyl transferase, encoded by g.3543.peg.258.
- Glycerol 3-phosphate + Myristoyl-ACP (n-C14:0ACP) → 1-tetradecanoyl-sn-glycerol 3-phosphate + acyl carrier protein in the cytosol. glycerol-3-phosphate acyltransferase (C14:0) (EC 2.3.1.15), no gene assigned.
- 1-tetradecanoyl-sn-glycerol 3-phosphate + Myristoyl-ACP (n-C14:0ACP) → acyl carrier protein + 1,2-ditetradecanoyl-sn-glycerol 3-phosphate in the cytosol. 1-tetradecanoyl-sn-glycerol 3-phosphate O-acyltransferase (n-C14:0) (EC 2.3.1.51), encoded by g.3543.peg.832.
- Glycerol 3-phosphate + Octadecanoyl-ACP (n-C18:0ACP) → 1-octadecanoyl-sn-glycerol 3-phosphate + acyl carrier protein in the cytosol. glycerol-3-phosphate acyltransferase (C18:0) (EC 2.3.1.15), no gene assigned.
- 1-octadecanoyl-sn-glycerol 3-phosphate + Octadecanoyl-ACP (n-C18:0ACP) → acyl carrier protein + 1,2-dioctadecanoyl-sn-glycerol 3-phosphate in the cytosol. 1-octadecanoyl-sn-glycerol 3-phosphate O-acyltransferase (n-C18:0) (EC 2.3.1.51), encoded by g.3543.peg.832.
- Glycerol 3-phosphate + NAD+ ⇌ Dihydroxyacetone phosphate + H+ + NADH in the cytosol. Glycerol-3-Phosphate Dehydrogenase (NAD) (EC 1.1.1.8, 1.1.1.94), encoded by g.3543.peg.524 or g.3543.peg.524.
- Dihydroxyacetone phosphate + H2O → glycerone + phosphate in the cytosol. Alkaline Phosphatase (EC 3.1.3, 3.1.3.1, 3.1.3.2), encoded by g.3543.peg.377.
- Glycerol 3-phosphate + NADP+ ⇌ Dihydroxyacetone phosphate + H+ + NADPH in the cytosol. glycerol-3-phosphate dehydrogenase (NADP) (EC 1.1.1.94), encoded by g.3543.peg.524 or g.3543.peg.524.
- CTP + O-phosphonatoethanaminium(1-) + H+ → CDP-ethanolamine(1-) + Diphosphate in the cytosol. Phosphoethanolamine Cytidyltransferase (EC 2.7.7.14), encoded by g.3543.peg.1115.

Subsystem: Glycerophospholipid metabolism